One subsystem of KBase model GCF_000023105.1, a genome-scale metabolic model of Beutenbergia cavernae DSM 12333: 6 reactions and 8 genes.
The model file names no subsystems; reactions are grouped by the subsystem or pathway that their identifiers have in BiGG, VMH, KEGG or MetaCyc, so a group may be only a fragment of its pathway.

reaction | equation | compartment | EC | gene rule | PMID
D-erythrose 4-phosphate:NAD+ oxidoreductase | H2O + NAD + D-Erythrose4-phosphate => NADH + 2 H+ + 4-Phosphoerythronate | cytosol | 1.2.1.72 | BCAV_RS10935 and BCAV_RS10750 | -
Pyridoxamine-5'-phosphate:oxygen oxidoreductase (deaminating) | H2O + O2 + Pyridoxamine phosphate => NH3 + Pyridoxal phosphate + H2O2 | cytosol | 1.4.3.5 | BCAV_RS02505 and BCAV_RS21855 | -
O-Phospho-4-hydroxy-L-threonine phospho-lyase (adding water) | H2O + 4-(Phosphonooxy)-threonine => Phosphate + 4-Hydroxy-L-threonine | cytosol | 4.2.3.1 | BCAV_RS06450 | -
Pyridoxal 5-phosphate synthase | L-Glutamine + Glyceraldehyde3-phosphate + D-Ribulose5-phosphate => 3 H2O + Phosphate + Pyridoxal phosphate + L-Glutamate + H+ | cytosol | - | BCAV_RS10040 or BCAV_RS10030 | -
O-Phospho-4-hydroxy-L-threonine:2-oxoglutarate aminotransferase | 2-Oxoglutarate + 4-(Phosphonooxy)-threonine <=> L-Glutamate + 2-Oxo-3-hydroxy-4-phosphobutanoate | cytosol | 2.6.1.52 | BCAV_RS04415 | -
Pyridoxine 5-phosphate:oxygen oxidoreductase (deaminating) | O2 + Pyridoxine phosphate => Pyridoxal phosphate + H2O2 | cytosol | 1.4.3.5 | BCAV_RS02505 and BCAV_RS21855 | -

Genes: BCAV_RS10935, BCAV_RS10750, BCAV_RS02505, BCAV_RS21855, BCAV_RS06450, BCAV_RS10040, BCAV_RS10030, BCAV_RS04415

Subsystem: Vitamin B6 metabolism